# Cardiolipin Biosynthesis CL(16:0/16:0/16:1(9Z)/20:3(8Z,11Z,14Z)) (SMP0083380, PW084398)

Organism: Caenorhabditis elegans
Category: Metabolite Pathway / Metabolic

## Description
Cardiolipin (CL) is an important component of the inner mitochondrial membrane where it constitutes about 20% of the total lipid composition. It is essential for the optimal function of numerous enzymes that are involved in mitochondrial energy metabolism (Wikipedia). Cardiolipin biosynthesis occurs mainly in the mitochondria, but there also exists an alternative synthesis route for CDP-diacylglycerol that takes place in the endoplasmic reticulum. This second route may supplement this pathway. All membrane-localized enzymes are coloured dark green in the image. First, dihydroxyacetone phosphate (or glycerone phosphate) from glycolysis is used by the cytosolic enzyme glycerol-3-phosphate dehydrogenase [NAD(+)] to synthesize sn-glycerol 3-phosphate. Second, the mitochondrial outer membrane enzyme glycerol-3-phosphate acyltransferase esterifies an acyl-group to the sn-1 position of sn-glycerol 3-phosphate to form 1-acyl-sn-glycerol 3-phosphate (lysophosphatidic acid or LPA). Third, the enzyme 1-acyl-sn-glycerol-3-phosphate acyltransferase converts LPA into phosphatidic acid (PA or 1,2-diacyl-sn-glycerol 3-phosphate) by esterifying an acyl-group to the sn-2 position of the glycerol backbone. PA is then transferred to the inner mitochondrial membrane to continue cardiolipin synthesis. Fourth, magnesium-dependent phosphatidate cytidylyltransferase catalyzes the conversion of PA into CDP-diacylglycerol. Fifth, CDP-diacylglycerol--glycerol-3-phosphate 3-phosphatidyltransferase synthesizes phosphatidylglycerophosphate (PGP). Sixth, phosphatidylglycerophosphatase and protein-tyrosine phosphatase dephosphorylates PGP to form phosphatidylglycerol (PG). Last, cardiolipin synthase catalyzes the synthesis of cardiolipin by transferring a phosphatidyl group from a second CDP-diacylglycerol to PG.

## Steps
1. NADH + Dihydroxyacetone phosphate + Hydrogen Ion => NAD + Glycerol 3-phosphate; enzyme: Glycerol-3-phosphate dehydrogenase [NAD(+)], cytoplasmic (gpdh-2)
2. Palmityl-CoA + Glycerol 3-phosphate => Coenzyme A + LPA(16:0/0:0); enzyme: Probable glycerol-3-phosphate acyltransferase, mitochondrial (acl-6)
3. Palmityl-CoA + LPA(16:0/0:0) => Coenzyme A + PA(16:0/16:0); enzyme: Putative 1-acyl-sn-glycerol-3-phosphate acyltransferase acl-1 (acl-1)
4. Transport: PA(16:0/16:0) [Mitochondrial Outer Membrane] => PA(16:0/16:0) [Mitochondrial Inner Membrane]
5. Cytidine triphosphate + PA(16:0/16:0) => Pyrophosphate + CDP-DG(16:0/16:0); enzyme: Phosphatidate cytidylyltransferase (cdgs-1); EC 2.7.7.41
6. Glycerol 3-phosphate + CDP-DG(16:0/16:0) => Cytidine monophosphate + PGP(16:0/16:0); enzyme: CDP-diacylglycerol--glycerol-3-phosphate 3-phosphatidyltransferase (pgs-1); EC 2.7.8.5
7. Water + PGP(16:0/16:0) => PG(16:0/16:0) + Phosphate; enzyme: Uncharacterized protein (F13D11.3)
8. CDP-DG(16:1(9Z)/20:3(8Z,11Z,14Z)) + PG(16:0/16:0) => CL(16:0/16:0/16:1(9Z)/20:3(8Z,11Z,14Z)) + Cytidine monophosphate; enzyme: Probable cardiolipin synthase (CMP-forming) (crls-1)

## Linked pathways
Glycolysis via Dihydroxyacetone phosphate

## Proteins
Probable glycerol-3-phosphate dehydrogenase 2 (gpdh-2, P34517); Probable cardiolipin synthase (CMP-forming) (crls-1, O01916); Uncharacterized protein (F13D11.3, Q19388); CDP-diacylglycerol--glycerol-3-phosphate 3-phosphatidyltransferase (pgs-1, Q9BL79); Phosphatidate cytidylyltransferase (cdgs-1, P53439); Putative 1-acyl-sn-glycerol-3-phosphate acyltransferase acl-1 (acl-1, Q93841); Probable glycerol-3-phosphate acyltransferase, mitochondrial (acl-6, Q22949)

## Metabolites
CDP-DG(16:0/16:0); CDP-DG(16:1(9Z)/20:3(8Z,11Z,14Z)); CL(16:0/16:0/16:1(9Z)/20:3(8Z,11Z,14Z)); Coenzyme A; Cytidine monophosphate; Cytidine triphosphate; Dihydroxyacetone phosphate; Glycerol 3-phosphate; Hydrogen Ion; LPA(16:0/0:0); NAD; NADH; PA(16:0/16:0); PG(16:0/16:0); PGP(16:0/16:0); Palmityl-CoA; Phosphate; Pyrophosphate; Water

## References
PMID 22409430, PMID 28978773, PMID 26121959, PMID 7906398, PMID 9851916, PMID 24449268